Saccharomyces (27410/group-assignment-2021-Group-69420-lycopene-production-in-S.cerevisiae): Anaplerotic Reactions
Organism: an organism or community that the file does not name
5 reactions and 6 genes.
The model file names no subsystems; reactions are grouped by the subsystem or pathway that their identifiers have in BiGG, VMH, KEGG or MetaCyc, so a group may be only a fragment of its pathway.

- Isocitrate → Glyoxylate + Succinate in the cytosol. Isocitrate lyase (EC 4.1.3.1), encoded by NP_010987.3.
- Acetyl-CoA + Glyoxylate + H2O → CoA + H+ + L-Malate in the cytosol. Malate synthase (EC 2.3.3.9), encoded by NP_012297.3 or NP_014282.1.
- H2O + Diphosphate → H+ + 2 Phosphate in the cytosol. Inorganic diphosphatase (EC 3.6.1.1), encoded by NP_009565.1 or NP_009652.2.
- H2O + Inorganic triphosphate → H+ + Phosphate + Diphosphate in the cytosol. Inorganic triphosphatase (EC 3.6.1.25), encoded by NP_009652.2.
- ATP + Oxaloacetate → ADP + CO2 + Phosphoenolpyruvate in the cytosol. Phosphoenolpyruvate carboxykinase (EC 4.1.1.49), encoded by NP_013023.3.